Alanine and aspartate metabolism in Salmonella enterica subsp enterica serovar Agona str 27 O 98
Subsystem of AGORA2 Salmonella enterica subsp enterica serovar Agona str 27 O 98, a genome-scale metabolic model of Salmonella enterica subsp enterica serovar Agona str 27 O 98, version 2.01. It holds 12 reactions and 18 genes.

1. Alanine Racemase, EC 5.1.1.1
   L-alanine ⇌ D-alanine  (cytosol)
   Genes: 1265645.3.480.peg or 1265645.3.1174.peg
   Rhea 20252; KEGG R00401; MetaNetX MNXR95693

2. D-alanine--D-alanine ligase (EC 6.3.2.4)
   2 D-alanine + ATP → ADP + D-Alanyl-D-alanine + H+ + phosphate  (cytosol)
   MetaNetX MNXR614

3. D-Amino acid dehydrogenase, EC 1.4.99.1
   D-alanine + FAD + H2O → FADH2 + Ammonium + Pyruvate  (cytosol)
   Genes: WP_001266935.1 or SA27_RS09085
   MetaNetX MNXR82105

4. N-Acetyl-L-Aspartate Amidohydrolase, EC 3.5.1.15
   N-acetyl-L-aspartate(2-) + H2O → Acetate + L-aspartate  (cytosol)
   Genes: SA27_RS15490
   MetaNetX MNXR101806

5. Argininosuccinate Synthase, EC 6.3.4.5
   L-aspartate + ATP + L-citrulline → AMP + N(omega)-(L-Arginino)succinate + H+ + Diphosphate  (cytosol)
   Genes: 1265645.3.969_23.peg
   Rhea 10935; KEGG R01954; MetaNetX MNXR95949

6. Argininosuccinate Lyase, EC 4.3.2.1
   N(omega)-(L-Arginino)succinate ⇌ L-arginine + Fumarate  (cytosol)
   Genes: 1265645.3.1957_25.peg or 1265645.3.2811_26.peg
   Rhea 24023; KEGG R01086; MetaNetX MNXR95948

7. Asparagine Synthase (Glutamine-Hydrolysing), EC 6.3.5.4
   L-aspartate + ATP + L-glutamine + H2O → AMP + L-asparagine + L-glutamate + H+ + Diphosphate  (cytosol)
   Genes: 1265645.3.1745_11.peg
   Rhea 12231; KEGG R00578; MetaNetX MNXR96059

8. L Aspartate ammonia ligase ADP forming
   L-aspartate + ATP + Ammonium ⇌ ADP + L-asparagine + H+ + phosphate  (cytosol)
   Genes: WP_000442833.1 or SA27_RS07475
   MetaNetX MNXR93660

9. L-Asparagine Amidohydrolase / Cyanoamino Acid Metabolism / Nitrogen Metabolism Ec:3.5.1.1 Ec:3.5.1.38
   L-asparagine + H2O → L-aspartate + Ammonium  (cytosol)
   Genes: 1265645.3.1889_16.peg or 1265645.3.85_15.peg or 1265645.3.881_15.peg
   MetaNetX MNXR81754

10. asparagine synthetase, EC 6.3.1.1
   L-aspartate + ATP + Ammonium → AMP + L-asparagine + H+ + Diphosphate  (cytosol)
   Genes: 1265645.3.3625.peg
   MetaNetX MNXR81756

11. L-aspartase, EC 4.3.1.1
   L-aspartate → Fumarate + Ammonium  (cytosol)
   Genes: SA27_RS14440 or WP_000069440.1
   Rhea 16604; KEGG R00490; MetaNetX MNXR96099

12. Aspartate Transaminase, EC 2.6.1.1
   2-Oxoglutarate + L-aspartate ⇌ L-glutamate + Oxaloacetate  (cytosol)
   Genes: 1265645.3.1781.peg
   Rhea 21827; KEGG R00355; MetaNetX MNXR96079

Genes: 1265645.3.480.peg, 1265645.3.1174.peg, 1265645.3.1957_25.peg, 1265645.3.2811_26.peg, 1265645.3.969_23.peg, 1265645.3.1745_11.peg, 1265645.3.3625.peg, WP_000442833.1, SA27_RS07475, SA27_RS14440, WP_000069440.1, 1265645.3.1781.peg, WP_001266935.1, SA27_RS09085, SA27_RS15490, 1265645.3.1889_16.peg, 1265645.3.85_15.peg, 1265645.3.881_15.peg